AGORA 1.03 Campylobacter gracilis RM3268: Glycerophospholipid metabolism
Organism: Campylobacter gracilis RM3268
130 reactions and 12 genes.

1. S-adenosylhomocysteine nucleosidase, EC 3.2.2.9
   S-Adenosyl-L-homocysteine + H2O → Adenine + S-Ribosyl-L-homocysteine  (cytosol)

2. 14-methyl-hexa-decanoyl-ACP[acyl-carrier-protein] transferase
   14-methyl-hexa-decanoyl-ACP + CoA ⇌ acyl carrier protein + fa12coa,Anteiso-C17:0 CoA Anteisoheptadecanoyl-CoA  (cytosol)
   Genes: g.2260.peg.2582

3. 2-methylbutanoyl-CoA[acyl-carrier-protein] transferase
   2-methylbutanoyl-CoA(4-) + acyl carrier protein ⇌ 2-methylbutanoyl-ACP,2-methylbutyryl-ACP + CoA  (cytosol)
   Genes: g.2260.peg.2582

4. 12-methyl-tetra-decanoyl-ACP[acyl-carrier-protein] transferase
   12-methyl-tetra-decanoyl-ACP + CoA ⇌ acyl carrier protein + fa4coa,Anteiso-C15:0 CoA Anteisopentadecanoyl-CoA  (cytosol)
   Genes: g.2260.peg.2582

5. 2-methylpropionyl-CoA[acyl-carrier-protein] transferase
   acyl carrier protein + isobutyryl-CoA(4-) ⇌ 2-methylpropionyl-ACP,isobutyryl-ACP + CoA  (cytosol)
   Genes: g.2260.peg.2582

6. 14-methyl-pentadecanoyl-ACP[acyl-carrier-protein] transferase
   14-methyl-pentadecanoyl-ACP + CoA ⇌ acyl carrier protein + fa6coa,Iso-C16:0 CoA Isohexadecanoyl-CoA  (cytosol)
   Genes: g.2260.peg.2582

7. 15-methyl-hexa-decanoyl-ACP[acyl-carrier-protein] transferase
   15-methyl-hexa-decanoyl-ACP + CoA ⇌ acyl carrier protein + fa11coa, Iso-C17:0 CoA Isoheptadecanoyl-CoA  (cytosol)
   Genes: g.2260.peg.2582

8. 13-methyl-tetra-decanoyl-ACP[acyl-carrier-protein] transferase
   13-methyl-tetra-decanoyl-ACP + CoA ⇌ acyl carrier protein + fa3coa,Iso-C15:0 CoA Isopentadecanoyl-CoA  (cytosol)
   Genes: g.2260.peg.2582

9. 12-methyl-tridecanoyl-ACP[acyl-carrier-protein] transferase
   12-methyl-tridecanoyl-ACP + CoA ⇌ acyl carrier protein + fa1coa,Iso-C14:0 CoA Isotetradecanoyl-CoA  (cytosol)
   Genes: g.2260.peg.2582

10. 3-methylbutanoyl-CoA[acyl-carrier-protein] transferase
   acyl carrier protein + Isovaleryl-CoA ⇌ 3-methylbutanoyl-ACP,isovaleryl-ACP + CoA  (cytosol)
   Genes: g.2260.peg.2582

11. hexadecanoyl-ACP[acyl-carrier-protein] transferase
   CoA + Palmitoyl-ACP (n-C16:0ACP) ⇌ acyl carrier protein + Palmitoyl-CoA (n-C16:0CoA)  (cytosol)
   Genes: g.2260.peg.2582

12. stearyl-ACP[acyl-carrier-protein] transferase
   CoA + Octadecanoyl-ACP (n-C18:0ACP) ⇌ acyl carrier protein + Stearoyl-CoA (n-C18:0CoA)  (cytosol)
   Genes: g.2260.peg.2582

13. tetradecanoyl-ACP[acyl-carrier-protein] transferase
   CoA + Myristoyl-ACP (n-C14:0ACP) ⇌ acyl carrier protein + Tetradecanoyl-CoA (n-C14:0CoA)  (cytosol)
   Genes: g.2260.peg.2582

14. myristoyl-1-acylglycerol-3-phosphate O-acyltransferase
   1-tetradecanoyl-sn-glycerol 3-phosphate + Tetradecanoyl-CoA (n-C14:0CoA) → CoA + 1,2-ditetradecanoyl-sn-glycerol 3-phosphate  (cytosol)
   Genes: g.2260.peg.2485

15. CDP-diacylglycerol synthetase (n-C14:0), EC 2.7.7.41
   CTP + H+ + 1,2-ditetradecanoyl-sn-glycerol 3-phosphate → CDP-1,2-ditetradecanoylglycerol + Diphosphate  (cytosol)
   Genes: g.2260.peg.1878

16. Phosphatidylglycerol synthase (n-C14:0)
   CDP-1,2-ditetradecanoylglycerol + Glycerol 3-phosphate → CMP + H+ + Phosphatidylglycerophosphate (ditetradecanoyl, n-C14:0)  (cytosol)
   Genes: g.2260.peg.2137

17. phosphatidylglycerol phosphate phosphatase (n-C14:0)
   H2O + Phosphatidylglycerophosphate (ditetradecanoyl, n-C14:0) → Phosphatidylglycerol (ditetradecanoyl, n-C14:0) + phosphate  (cytosol)
   Genes: g.2260.peg.131

18. Phosphatidylserine syntase (n-C14:0)
   CDP-1,2-ditetradecanoylglycerol + L-serine → CMP + H+ + phosphatidylserine (ditetradecanoyl, n-C14:0)  (cytosol)
   Genes: g.2260.peg.1971

19. Phosphatidylserine decarboxylase (n-C14:0)
   H+ + phosphatidylserine (ditetradecanoyl, n-C14:0) → CO2 + phosphatidylethanolamine (ditetradecanoyl, n-C14:0)  (cytosol)
   Genes: g.2260.peg.1382

20. stearoyl-1-acylglycerol-3-phosphate O-acyltransferase
   1-octadecanoyl-sn-glycerol 3-phosphate + Stearoyl-CoA (n-C18:0CoA) → CoA + 1,2-dioctadecanoyl-sn-glycerol 3-phosphate  (cytosol)
   Genes: g.2260.peg.2485

21. CDP-diacylglycerol synthetase (n-C18:0), EC 2.7.7.41
   CTP + H+ + 1,2-dioctadecanoyl-sn-glycerol 3-phosphate → CDP-1,2-dioctadecanoylglycerol + Diphosphate  (cytosol)
   Genes: g.2260.peg.1878

22. Phosphatidylglycerol synthase (n-C18:0), EC 2.7.8.5
   CDP-1,2-dioctadecanoylglycerol + Glycerol 3-phosphate → CMP + H+ + Phosphatidylglycerophosphate (dioctadecanoyl, n-C18:0)  (cytosol)
   Genes: g.2260.peg.2137

23. phosphatidylglycerol phosphate phosphatase (n-C18:0), EC 3.1.3.27
   H2O + Phosphatidylglycerophosphate (dioctadecanoyl, n-C18:0) → Phosphatidylglycerol (dioctadecanoyl, n-C18:0) + phosphate  (cytosol)
   Genes: g.2260.peg.131

24. stearoyl-cardiolipin synthase
   2 Phosphatidylglycerol (dioctadecanoyl, n-C18:0) ⇌ cardiolipin (tetraoctadecanoyl, n-C18:0) + Glycerol  (cytosol)
   Genes: unknown gene

25. anteisoheptadecanoyl-cardiolipin synthase
   2 Phosphatidylglycerol (14-methyl-hexadecanoyl, anteiso-C17) ⇌ cardiolipin (14-methyl-hexadecanoyl, anteiso-C17) + Glycerol  (cytosol)
   Genes: unknown gene

26. isoheptadecanoyl-cardiolipin synthase
   2 Phosphatidylglycerol (15-methyl-hexadecanoyl, iso-C17) ⇌ cardiolipin (15-methyl-hexadecanoyl, iso-C17) + Glycerol  (cytosol)
   Genes: unknown gene

27. Glycerol Kinase, EC 2.7.1.30
   ATP + Glycerol → ADP + Glycerol 3-phosphate + H+  (cytosol)
   Genes: unknown gene

28. glycerol-3-phosphate acyltransferase (C12:0), EC 2.3.1.15
   Dodecanoyl-ACP (n-C12:0ACP) + Glycerol 3-phosphate → 1-acyl-sn-glycerol 3-phosphate(2-) + acyl carrier protein  (cytosol)
   Genes: g.2260.peg.373 and g.2260.peg.888

29. 1-tetradecanoyl-sn-glycerol 3-phosphate O-acyltransferase (n-C12:0), EC 2.3.1.51
   1-acyl-sn-glycerol 3-phosphate(2-) + Dodecanoyl-ACP (n-C12:0ACP) → acyl carrier protein + 1,2-didodecanoyl-sn-glycerol 3-phosphate  (cytosol)
   Genes: g.2260.peg.2485

30. CDP-diacylglycerol synthetase (n-C12:0), EC 2.7.7.41
   CTP + H+ + 1,2-didodecanoyl-sn-glycerol 3-phosphate → CDP-1,2-didodecanoylglycerol + Diphosphate  (cytosol)
   Genes: g.2260.peg.1878

31. Phosphatidylglycerol synthase (n-C12:0), EC 2.7.8.5
   CDP-1,2-didodecanoylglycerol + Glycerol 3-phosphate → CMP + H+ + Phosphatidylglycerophosphate (didodecanoyl, n-C12:0)  (cytosol)
   Genes: g.2260.peg.2137

32. phosphatidylglycerol phosphate phosphatase (n-C14:0), EC 3.1.3.27
   H2O + Phosphatidylglycerophosphate (didodecanoyl, n-C12:0) → Phosphatidylglycerol (didodecanoyl, n-C12:0) + phosphate  (cytosol)
   Genes: g.2260.peg.131

33. Phosphatidylserine syntase (n-C12:0), EC 2.7.8.8
   CDP-1,2-didodecanoylglycerol + L-serine → CMP + H+ + phosphatidylserine (didodecanoyl, n-C12:0)  (cytosol)
   Genes: g.2260.peg.1971

34. Phosphatidylserine decarboxylase (n-C12:0), EC 4.1.1.65
   H+ + phosphatidylserine (didodecanoyl, n-C12:0) → CO2 + phosphatidylethanolamine (didodecanoyl, n-C12:0)  (cytosol)
   Genes: g.2260.peg.1382

35. glycerol-3-phosphate acyltransferase (C14:0), EC 2.3.1.15
   Glycerol 3-phosphate + Myristoyl-ACP (n-C14:0ACP) → 1-tetradecanoyl-sn-glycerol 3-phosphate + acyl carrier protein  (cytosol)
   Genes: g.2260.peg.373 and g.2260.peg.888

36. 1-tetradecanoyl-sn-glycerol 3-phosphate O-acyltransferase (n-C14:0), EC 2.3.1.51
   1-tetradecanoyl-sn-glycerol 3-phosphate + Myristoyl-ACP (n-C14:0ACP) → acyl carrier protein + 1,2-ditetradecanoyl-sn-glycerol 3-phosphate  (cytosol)
   Genes: g.2260.peg.2485

37. glycerol-3-phosphate acyltransferase (C14:1), EC 2.3.1.15
   Glycerol 3-phosphate + cis-tetradec-7-enoyl-[acyl-carrier protein] (n-C14:1) → 1-tetradec-7-enoyl-sn-glycerol 3-phosphate + acyl carrier protein  (cytosol)
   Genes: g.2260.peg.888 and g.2260.peg.373

38. 1-tetradec-7-enoyl-sn-glycerol 3-phosphate O-acyltransferase (n-C14:1), EC 2.3.1.51
   1-tetradec-7-enoyl-sn-glycerol 3-phosphate + cis-tetradec-7-enoyl-[acyl-carrier protein] (n-C14:1) → acyl carrier protein + 1,2-ditetradec-7-enoyl-sn-glycerol 3-phosphate  (cytosol)
   Genes: g.2260.peg.2485

39. CDP-diacylglycerol synthetase (n-C14:1), EC 2.7.7.41
   CTP + H+ + 1,2-ditetradec-7-enoyl-sn-glycerol 3-phosphate → CDP-1,2-ditetradec-7-enoylglycerol + Diphosphate  (cytosol)
   Genes: g.2260.peg.1878

40. Phosphatidylglycerol synthase (n-C14:1)
   CDP-1,2-ditetradec-7-enoylglycerol + Glycerol 3-phosphate → CMP + H+ + Phosphatidylglycerophosphate (ditetradec-7-enoyl, n-C14:1)  (cytosol)
   Genes: g.2260.peg.2137

41. phosphatidylglycerol phosphate phosphatase (n-C14:1)
   H2O + Phosphatidylglycerophosphate (ditetradec-7-enoyl, n-C14:1) → Phosphatidylglycerol (ditetradec-7-enoyl, n-C14:1) + phosphate  (cytosol)
   Genes: g.2260.peg.131

42. Phosphatidylserine syntase (n-C14:1)
   CDP-1,2-ditetradec-7-enoylglycerol + L-serine → CMP + H+ + phosphatidylserine (ditetradec-7-enoyl, n-C14:1)  (cytosol)
   Genes: g.2260.peg.1971

43. Phosphatidylserine decarboxylase (n-C14:1)
   H+ + phosphatidylserine (ditetradec-7-enoyl, n-C14:1) → CO2 + phosphatidylethanolamine (ditetradec-7-enoyl, n-C14:1)  (cytosol)
   Genes: g.2260.peg.1382

44. glycerol-3-phosphate acyltransferase (C16:0), EC 2.3.1.15
   Glycerol 3-phosphate + Palmitoyl-ACP (n-C16:0ACP) → 1-hexadecanoyl-sn-glycerol 3-phosphate + acyl carrier protein  (cytosol)
   Genes: g.2260.peg.373 and g.2260.peg.888

45. palmitoyl-1-acylglycerol-3-phosphate O-acyltransferase
   1-hexadecanoyl-sn-glycerol 3-phosphate + Palmitoyl-CoA (n-C16:0CoA) → CoA + 1,2-dihexadecanoyl-sn-glycerol 3-phosphate  (cytosol)
   Genes: g.2260.peg.2485

46. CDP-diacylglycerol synthetase (n-C16:0), EC 2.7.7.41
   CTP + H+ + 1,2-dihexadecanoyl-sn-glycerol 3-phosphate → CDP-1,2-dihexadecanoylglycerol + Diphosphate  (cytosol)
   Genes: g.2260.peg.1878

47. Phosphatidylglycerol synthase (n-C16:0), EC 2.7.8.5
   CDP-1,2-dihexadecanoylglycerol + Glycerol 3-phosphate → CMP + H+ + Phosphatidylglycerophosphate (dihexadecanoyl, n-C16:0)  (cytosol)
   Genes: g.2260.peg.2137

48. phosphatidylglycerol phosphate phosphatase (n-C16:0), EC 3.1.3.27
   H2O + Phosphatidylglycerophosphate (dihexadecanoyl, n-C16:0) → Phosphatidylglycerol (dihexadecanoyl, n-C16:0) + phosphate  (cytosol)
   Genes: g.2260.peg.131

49. Phosphatidylserine syntase (n-C16:0), EC 2.7.8.8
   CDP-1,2-dihexadecanoylglycerol + L-serine → CMP + H+ + phosphatidylserine (dihexadecanoyl, n-C16:0)  (cytosol)
   Genes: g.2260.peg.1971

50. Phosphatidylserine decarboxylase (n-C16:0), EC 4.1.1.65
   H+ + phosphatidylserine (dihexadecanoyl, n-C16:0) → CO2 + phosphatidylethanolamine (dihexadecanoyl, n-C16:0)  (cytosol)
   Genes: g.2260.peg.1382

51. 1-hexadecanoyl-sn-glycerol 3-phosphate O-acyltransferase (n-C16:0), EC 2.3.1.51
   1-hexadecanoyl-sn-glycerol 3-phosphate + Palmitoyl-ACP (n-C16:0ACP) → acyl carrier protein + 1,2-dihexadecanoyl-sn-glycerol 3-phosphate  (cytosol)
   Genes: g.2260.peg.2485

52. glycerol-3-phosphate acyltransferase (C16:1), EC 2.3.1.15
   Glycerol 3-phosphate + cis-hexadec-9-enoyl-[acyl-carrier protein] (n-C16:1) → 1-hexadec-9-enoyl-sn-glycerol 3-phosphate + acyl carrier protein  (cytosol)
   Genes: g.2260.peg.888 and g.2260.peg.373

53. 1-hexadec-7-enoyl-sn-glycerol 3-phosphate O-acyltransferase (n-C16:1), EC 2.3.1.51
   1-hexadec-9-enoyl-sn-glycerol 3-phosphate + cis-hexadec-9-enoyl-[acyl-carrier protein] (n-C16:1) → acyl carrier protein + 1,2-dihexadec-9-enoyl-sn-glycerol 3-phosphate  (cytosol)
   Genes: g.2260.peg.2485

54. CDP-diacylglycerol synthetase (n-C16:1), EC 2.7.7.41
   CTP + H+ + 1,2-dihexadec-9-enoyl-sn-glycerol 3-phosphate → CDP-1,2-dihexadec-9-enoylglycerol + Diphosphate  (cytosol)
   Genes: g.2260.peg.1878

55. Phosphatidylglycerol synthase (n-C16:1), EC 2.7.8.5
   CDP-1,2-dihexadec-9-enoylglycerol + Glycerol 3-phosphate → CMP + H+ + Phosphatidylglycerophosphate (dihexadec-9-enoyl, n-C16:1)  (cytosol)
   Genes: g.2260.peg.2137

56. phosphatidylglycerol phosphate phosphatase (n-C16:1), EC 3.1.3.27
   H2O + Phosphatidylglycerophosphate (dihexadec-9-enoyl, n-C16:1) → Phosphatidylglycerol (dihexadec-9-enoyl, n-C16:1) + phosphate  (cytosol)
   Genes: g.2260.peg.131

57. Phosphatidylserine syntase (n-C16:1), EC 2.7.8.8
   CDP-1,2-dihexadec-9-enoylglycerol + L-serine → CMP + H+ + phosphatidylserine (dihexadec-9-enoyl, n-C16:1)  (cytosol)
   Genes: g.2260.peg.1971

58. Phosphatidylserine decarboxylase (n-C16:1), EC 4.1.1.65
   H+ + phosphatidylserine (dihexadec-9-enoyl, n-C16:1) → CO2 + phosphatidylethanolamine (dihexadec-9enoyl, n-C16:1)  (cytosol)
   Genes: g.2260.peg.1382

59. glycerol-3-phosphate acyltransferase (C18:0), EC 2.3.1.15
   Glycerol 3-phosphate + Octadecanoyl-ACP (n-C18:0ACP) → 1-octadecanoyl-sn-glycerol 3-phosphate + acyl carrier protein  (cytosol)
   Genes: g.2260.peg.373 and g.2260.peg.888

60. 1-octadecanoyl-sn-glycerol 3-phosphate O-acyltransferase (n-C18:0), EC 2.3.1.51
   1-octadecanoyl-sn-glycerol 3-phosphate + Octadecanoyl-ACP (n-C18:0ACP) → acyl carrier protein + 1,2-dioctadecanoyl-sn-glycerol 3-phosphate  (cytosol)
   Genes: g.2260.peg.2485

61. Phosphatidate phosphatase (n-C18:0)
   H2O + 1,2-dioctadecanoyl-sn-glycerol 3-phosphate → 1,2-Diacyl-sn-glycerol (dioctadecanoyl, n-C18:0) + phosphate  (cytosol)

62. diacylglycerol kinase (n-C18:0)
   1,2-Diacyl-sn-glycerol (dioctadecanoyl, n-C18:0) + ATP → ADP + H+ + 1,2-dioctadecanoyl-sn-glycerol 3-phosphate  (cytosol)
   Genes: g.2260.peg.1151

63. glycerol-3-phosphate acyltransferase (C18:1), EC 2.3.1.15
   Glycerol 3-phosphate + cis-octadec-11-enoyl-[acyl-carrier protein] (n-C18:1) → 1-octadec-11-enoyl-sn-glycerol 3-phosphate + acyl carrier protein  (cytosol)
   Genes: g.2260.peg.888 and g.2260.peg.373

64. 1-octadec-7-enoyl-sn-glycerol 3-phosphate O-acyltransferase (n-C18:1), EC 2.3.1.51
   1-octadec-11-enoyl-sn-glycerol 3-phosphate + cis-octadec-11-enoyl-[acyl-carrier protein] (n-C18:1) → acyl carrier protein + 1,2-dioctadec-11-enoyl-sn-glycerol 3-phosphate  (cytosol)
   Genes: g.2260.peg.2485

65. CDP-diacylglycerol synthetase (n-C18:1), EC 2.7.7.41
   CTP + H+ + 1,2-dioctadec-11-enoyl-sn-glycerol 3-phosphate → CDP-1,2-dioctadec-11-enoylglycerol + Diphosphate  (cytosol)
   Genes: g.2260.peg.1878

66. Phosphatidylglycerol synthase (n-C18:1), EC 2.7.8.5
   CDP-1,2-dioctadec-11-enoylglycerol + Glycerol 3-phosphate → CMP + H+ + Phosphatidylglycerophosphate (dioctadec-11-enoyl, n-C18:1)  (cytosol)
   Genes: g.2260.peg.2137

67. phosphatidylglycerol phosphate phosphatase (n-C18:1), EC 3.1.3.27
   H2O + Phosphatidylglycerophosphate (dioctadec-11-enoyl, n-C18:1) → Phosphatidylglycerol (dioctadec-11-enoyl, n-C18:1) + phosphate  (cytosol)
   Genes: g.2260.peg.131

68. Phosphatidylserine syntase (n-C18:1), EC 2.7.8.8
   CDP-1,2-dioctadec-11-enoylglycerol + L-serine → CMP + H+ + phosphatidylserine (dioctadec-11-enoyl, n-C18:1)  (cytosol)
   Genes: g.2260.peg.1971

69. Phosphatidylserine decarboxylase (n-C18:1), EC 4.1.1.65
   H+ + phosphatidylserine (dioctadec-11-enoyl, n-C18:1) → CO2 + phosphatidylethanolamine (dioctadec-11-enoyl, n-C18:1)  (cytosol)
   Genes: g.2260.peg.1382

70. anteisopentadecanoyl-glycerol-3-phosphate O-acyltransferase
   fa4coa,Anteiso-C15:0 CoA Anteisopentadecanoyl-CoA + Glycerol 3-phosphate + H+ → 1-anteisopentadecanoyl-sn-glycerol 3-phosphate (12-methyl-tetradecanoyl, anteiso-C15) + CoA  (cytosol)
   Genes: g.2260.peg.888 and g.2260.peg.373

71. anteisopentadecanoyl-1-acylglycerol-3-phosphate O-acyltransferase
   1-anteisopentadecanoyl-sn-glycerol 3-phosphate (12-methyl-tetradecanoyl, anteiso-C15) + fa4coa,Anteiso-C15:0 CoA Anteisopentadecanoyl-CoA → CoA + H+ + 1,2-dianteisopentadecanoyl-sn-glycerol 3-phosphate (12-methyl-tetradecanoyl, anteiso-C15)  (cytosol)
   Genes: g.2260.peg.2485

72. anteisopentadecanoyl-phosphatidate cytidylyltransferase
   CTP + H+ + 1,2-dianteisopentadecanoyl-sn-glycerol 3-phosphate (12-methyl-tetradecanoyl, anteiso-C15) → CDP-1,2-dianteisopentadecanoylglycerol (12-methyl-tetradecanoyl, anteiso-C15) + Diphosphate  (cytosol)
   Genes: g.2260.peg.1878

73. anteisopentadecanoyl-CDPdiacylglycerolsn-glycerol-3-phosphate 3-phosphatidyltransferase
   CDP-1,2-dianteisopentadecanoylglycerol (12-methyl-tetradecanoyl, anteiso-C15) + Glycerol 3-phosphate → CMP + H+ + Phosphatidylglycerophosphate (12-methyl-tetradecanoyl, anteiso-C15)  (cytosol)
   Genes: g.2260.peg.2137

74. anteisopentadecanoyl-Phosphatidylglycerophosphate phosphohydrolase
   H2O + Phosphatidylglycerophosphate (12-methyl-tetradecanoyl, anteiso-C15) → Phosphatidylglycerol (12-methyl-tetradecanoyl, anteiso-C15) + phosphate  (cytosol)
   Genes: g.2260.peg.131

75. anteisopentadecanoyl-CDPdiacylglycerol-serine O-phosphatidyltransferase
   CDP-1,2-dianteisopentadecanoylglycerol (12-methyl-tetradecanoyl, anteiso-C15) + L-serine → CMP + H+ + Phosphatidylserine (12-methyl-tetradecanoyl, anteiso-C15)  (cytosol)
   Genes: g.2260.peg.1971

76. anteisopentadecanoyl-phosphatidylserine decarboxylase
   H+ + Phosphatidylserine (12-methyl-tetradecanoyl, anteiso-C15) → CO2 + Phosphatidylethanolamine (12-methyl-tetradecanoyl, anteiso-C15)  (cytosol)
   Genes: g.2260.peg.1382

77. anteisoheptadecanoyl-glycerol-3-phosphate O-acyltransferase
   fa12coa,Anteiso-C17:0 CoA Anteisoheptadecanoyl-CoA + Glycerol 3-phosphate → 1-anteisoheptadecanoyl-sn-glycerol 3-phosphate (14-methyl-hexadecanoyl, anteiso-C17) + CoA  (cytosol)
   Genes: g.2260.peg.373 and g.2260.peg.888

78. anteisoheptadecanoyl-1-acylglycerol-3-phosphate O-acyltransferase
   1-anteisoheptadecanoyl-sn-glycerol 3-phosphate (14-methyl-hexadecanoyl, anteiso-C17) + fa12coa,Anteiso-C17:0 CoA Anteisoheptadecanoyl-CoA → CoA + 1,2-dianteisoheptadecanoyl-sn-glycerol 3-phosphate (14-methyl-hexadecanoyl, anteiso-C17)  (cytosol)
   Genes: g.2260.peg.2485

79. anteisoheptadecanoyl-phosphatidate cytidylyltransferase
   CTP + H+ + 1,2-dianteisoheptadecanoyl-sn-glycerol 3-phosphate (14-methyl-hexadecanoyl, anteiso-C17) → CDP-1,2-dianteisoheptadecanoylglycerol (14-methyl-hexadecanoyl, anteiso-C17) + Diphosphate  (cytosol)
   Genes: g.2260.peg.1878

80. anteisoheptadecanoyl-CDPdiacylglycerolsn-glycerol-3-phosphate 3-phosphatidyltransferase
   CDP-1,2-dianteisoheptadecanoylglycerol (14-methyl-hexadecanoyl, anteiso-C17) + Glycerol 3-phosphate → CMP + H+ + Phosphatidylglycerophosphate (14-methyl-hexadecanoyl, anteiso-C17)  (cytosol)
   Genes: g.2260.peg.2137

81. anteisoheptadecanoyl-Phosphatidylglycerophosphate phosphohydrolase
   H2O + Phosphatidylglycerophosphate (14-methyl-hexadecanoyl, anteiso-C17) → Phosphatidylglycerol (14-methyl-hexadecanoyl, anteiso-C17) + phosphate  (cytosol)
   Genes: g.2260.peg.131

82. anteisoheptadecanoyl-CDPdiacylglycerol-serine O-phosphatidyltransferase
   CDP-1,2-dianteisoheptadecanoylglycerol (14-methyl-hexadecanoyl, anteiso-C17) + L-serine → CMP + H+ + Phosphatidylserine (14-methyl-hexadecanoyl, anteiso-C17)  (cytosol)
   Genes: g.2260.peg.1971

83. anteisoheptadecanoyl-phosphatidylserine decarboxylase
   H+ + Phosphatidylserine (14-methyl-hexadecanoyl, anteiso-C17) → CO2 + Phosphatidylethanolamine (14-methyl-hexadecanoyl, anteiso-C17)  (cytosol)
   Genes: g.2260.peg.1382

84. anteisoheptadecanoyl-phosphatidic acid phosphatase
   H2O + 1,2-dianteisoheptadecanoyl-sn-glycerol 3-phosphate (14-methyl-hexadecanoyl, anteiso-C17) → 1,2-Dianteisoheptadecanoyl-sn-glycerol + phosphate  (cytosol)

85. anteisoheptadecanoyl-Diacylglycerol kinase
   1,2-Dianteisoheptadecanoyl-sn-glycerol + ATP → ADP + H+ + 1,2-dianteisoheptadecanoyl-sn-glycerol 3-phosphate (14-methyl-hexadecanoyl, anteiso-C17)  (cytosol)
   Genes: g.2260.peg.1151

86. isotetradecanoyl-glycerol-3-phosphate O-acyltransferase
   Glycerol 3-phosphate + H+ + fa1coa,Iso-C14:0 CoA Isotetradecanoyl-CoA → 1-isotetradecanoyl-sn-glycerol 3-phosphate (12-methyl-tridecanoyl, iso-C14) + CoA  (cytosol)
   Genes: g.2260.peg.888 and g.2260.peg.373

87. isotetradecanoyl-1-acylglycerol-3-phosphate O-acyltransferase
   1-isotetradecanoyl-sn-glycerol 3-phosphate (12-methyl-tridecanoyl, iso-C14) + fa1coa,Iso-C14:0 CoA Isotetradecanoyl-CoA → CoA + H+ + 1,2-diisotetradecanoyl-sn-glycerol 3-phosphate (12-methyl-tridecanoyl, iso-C14)  (cytosol)
   Genes: g.2260.peg.2485

88. isotetradecanoyl-phosphatidate cytidylyltransferase
   CTP + H+ + 1,2-diisotetradecanoyl-sn-glycerol 3-phosphate (12-methyl-tridecanoyl, iso-C14) → CDP-1,2-diisotetradecanoylglycerol (12-methyl-tridecanoyl, iso-C14) + Diphosphate  (cytosol)
   Genes: g.2260.peg.1878

89. isotetradecanoyl-CDPdiacylglycerolsn-glycerol-3-phosphate 3-phosphatidyltransferase
   CDP-1,2-diisotetradecanoylglycerol (12-methyl-tridecanoyl, iso-C14) + Glycerol 3-phosphate → CMP + H+ + Phosphatidylglycerophosphate (12-methyltridecanoyl, iso-C14)  (cytosol)
   Genes: g.2260.peg.2137

90. isotetradecanoyl-Phosphatidylglycerophosphate phosphohydrolase
   H2O + Phosphatidylglycerophosphate (12-methyltridecanoyl, iso-C14) → Phosphatidylglycerol (12-methyltridecanoyl, iso-C14) + phosphate  (cytosol)
   Genes: g.2260.peg.131

91. isotetradecanoyl-CDPdiacylglycerol-serine O-phosphatidyltransferase
   CDP-1,2-diisotetradecanoylglycerol (12-methyl-tridecanoyl, iso-C14) + L-serine → CMP + H+ + Phosphatidylserine (12-methyl-tridecanoyl, iso-C14)  (cytosol)
   Genes: g.2260.peg.1971

92. isotetradecanoyl-phosphatidylserine decarboxylase
   H+ + Phosphatidylserine (12-methyl-tridecanoyl, iso-C14) → CO2 + Phosphatidylethanolamine (12-methyl-tridecanoyl, iso-C14)  (cytosol)
   Genes: g.2260.peg.1382

93. isopentadecanoyl-glycerol-3-phosphate O-acyltransferase
   Glycerol 3-phosphate + H+ + fa3coa,Iso-C15:0 CoA Isopentadecanoyl-CoA → 1-isopentadecanoyl-sn-glycerol 3-phosphate (13-methyl-tetradecanoyl, iso-C15) + CoA  (cytosol)
   Genes: g.2260.peg.373 and g.2260.peg.888

94. isopentadecanoyl-1-acylglycerol-3-phosphate O-acyltransferase
   1-isopentadecanoyl-sn-glycerol 3-phosphate (13-methyl-tetradecanoyl, iso-C15) + fa3coa,Iso-C15:0 CoA Isopentadecanoyl-CoA → CoA + H+ + 1,2-diisopentadecanoyl-sn-glycerol 3-phosphate (13-methyl-tetradecanoyl, iso-C15)  (cytosol)
   Genes: g.2260.peg.2485

95. isopentadecanoyl-phosphatidate cytidylyltransferase
   CTP + H+ + 1,2-diisopentadecanoyl-sn-glycerol 3-phosphate (13-methyl-tetradecanoyl, iso-C15) → CDP-1,2-diisopentadecanoylglycerol (13-methyl-tetradecanoyl, iso-C15) + Diphosphate  (cytosol)
   Genes: g.2260.peg.1878

96. isopentadecanoyl-CDPdiacylglycerolsn-glycerol-3-phosphate 3-phosphatidyltransferase
   CDP-1,2-diisopentadecanoylglycerol (13-methyl-tetradecanoyl, iso-C15) + Glycerol 3-phosphate → CMP + H+ + Phosphatidylglycerophosphate (13-methyltetradecanoyl, iso-C15)  (cytosol)
   Genes: g.2260.peg.2137

97. isopentadecanoyl-Phosphatidylglycerophosphate phosphohydrolase
   H2O + Phosphatidylglycerophosphate (13-methyltetradecanoyl, iso-C15) → Phosphatidylglycerol (13-methyltetradecanoyl, iso-C15) + phosphate  (cytosol)
   Genes: g.2260.peg.131

98. isopentadecanoyl-CDPdiacylglycerol-serine O-phosphatidyltransferase
   CDP-1,2-diisopentadecanoylglycerol (13-methyl-tetradecanoyl, iso-C15) + L-serine → CMP + H+ + Phosphatidylserine (13-methyl-tetradecanoyl, iso-C15)  (cytosol)
   Genes: g.2260.peg.1971

99. isopentadecanoyl-phosphatidylserine decarboxylase
   H+ + Phosphatidylserine (13-methyl-tetradecanoyl, iso-C15) → CO2 + Phosphatidylethanolamine (13-methyl-tetradecanoyl, iso-C15)  (cytosol)
   Genes: g.2260.peg.1382

100. isohexadecanoyl-glycerol-3-phosphate O-acyltransferase
   Glycerol 3-phosphate + H+ + fa6coa,Iso-C16:0 CoA Isohexadecanoyl-CoA → 1-isohexadecanoyl-sn-glycerol 3-phosphate (14-methyl-pentadecanoyl, iso-C16) + CoA  (cytosol)
   Genes: g.2260.peg.888 and g.2260.peg.373

101. isohexadecanoyl-1-acylglycerol-3-phosphate O-acyltransferase
   1-isohexadecanoyl-sn-glycerol 3-phosphate (14-methyl-pentadecanoyl, iso-C16) + fa6coa,Iso-C16:0 CoA Isohexadecanoyl-CoA → CoA + H+ + 1,2-diisohexadecanoyl-sn-glycerol 3-phosphate (14-methyl-pentadecanoyl, iso-C16)  (cytosol)
   Genes: g.2260.peg.2485

102. isohexadecanoyl-phosphatidate cytidylyltransferase
   CTP + H+ + 1,2-diisohexadecanoyl-sn-glycerol 3-phosphate (14-methyl-pentadecanoyl, iso-C16) → CDP-1,2-diisohexadecanoylglycerol (14-methyl-pentadecanoyl, iso-C16) + Diphosphate  (cytosol)
   Genes: g.2260.peg.1878

103. isohexadecanoyl-CDPdiacylglycerolsn-glycerol-3-phosphate 3-phosphatidyltransferase
   CDP-1,2-diisohexadecanoylglycerol (14-methyl-pentadecanoyl, iso-C16) + Glycerol 3-phosphate → CMP + H+ + Phosphatidylglycerophosphate (14-methylpentadecanoyl, iso-C16)  (cytosol)
   Genes: g.2260.peg.2137

104. isohexadecanoyl-Phosphatidylglycerophosphate phosphohydrolase
   H2O + Phosphatidylglycerophosphate (14-methylpentadecanoyl, iso-C16) → Phosphatidylglycerol (14-methylpentadecanoyl, iso-C16) + phosphate  (cytosol)
   Genes: g.2260.peg.131

105. isohexadecanoyl-CDPdiacylglycerol-serine O-phosphatidyltransferase
   CDP-1,2-diisohexadecanoylglycerol (14-methyl-pentadecanoyl, iso-C16) + L-serine → CMP + H+ + Phosphatidylserine (14-methyl-pentadecanoyl, iso-C16)  (cytosol)
   Genes: g.2260.peg.1971

106. isohexadecanoyl-phosphatidylserine decarboxylase
   H+ + Phosphatidylserine (14-methyl-pentadecanoyl, iso-C16) → CO2 + Phosphatidylethanolamine (14-methyl-pentadecanoyl, iso-C16)  (cytosol)
   Genes: g.2260.peg.1382

107. isoheptadecanoyl-glycerol-3-phosphate O-acyltransferase
   Glycerol 3-phosphate + fa11coa, Iso-C17:0 CoA Isoheptadecanoyl-CoA → 1-isoheptadecanoyl-sn-glycerol 3-phosphate (15-methyl-hexadecanoyl, iso-C17) + CoA  (cytosol)
   Genes: g.2260.peg.888 and g.2260.peg.373

108. isoheptadecanoyl-1-acylglycerol-3-phosphate O-acyltransferase
   1-isoheptadecanoyl-sn-glycerol 3-phosphate (15-methyl-hexadecanoyl, iso-C17) + fa11coa, Iso-C17:0 CoA Isoheptadecanoyl-CoA → CoA + 1,2-diisoheptadecanoyl-sn-glycerol 3-phosphate (15-methyl-hexadecanoyl, iso-C17)  (cytosol)
   Genes: g.2260.peg.2485

109. isoheptadecanoyl-phosphatidate cytidylyltransferase
   CTP + H+ + 1,2-diisoheptadecanoyl-sn-glycerol 3-phosphate (15-methyl-hexadecanoyl, iso-C17) → CDP-1,2-diisoheptadecanoylglycerol (15-methyl-hexadecanoyl, iso-C17) + Diphosphate  (cytosol)
   Genes: g.2260.peg.1878

110. isoheptadecanoyl-CDPdiacylglycerolsn-glycerol-3-phosphate 3-phosphatidyltransferase
   CDP-1,2-diisoheptadecanoylglycerol (15-methyl-hexadecanoyl, iso-C17) + Glycerol 3-phosphate → CMP + H+ + Phosphatidylglycerophosphate (15-methyl-hexadecanoyl, iso-C17)  (cytosol)
   Genes: g.2260.peg.2137

111. isoheptadecanoyl-Phosphatidylglycerophosphate phosphohydrolase
   H2O + Phosphatidylglycerophosphate (15-methyl-hexadecanoyl, iso-C17) → Phosphatidylglycerol (15-methyl-hexadecanoyl, iso-C17) + phosphate  (cytosol)
   Genes: g.2260.peg.131

112. isoheptadecanoyl-CDPdiacylglycerol-serine O-phosphatidyltransferase
   CDP-1,2-diisoheptadecanoylglycerol (15-methyl-hexadecanoyl, iso-C17) + L-serine → CMP + H+ + Phosphatidylserine (15-methyl-hexadecanoyl, iso-C17)  (cytosol)
   Genes: g.2260.peg.1971

113. isoheptadecanoyl-phosphatidylserine decarboxylase
   H+ + Phosphatidylserine (15-methyl-hexadecanoyl, iso-C17) → CO2 + Phosphatidylethanolamine (15-methyl-hexadecanoyl, iso-C17)  (cytosol)
   Genes: g.2260.peg.1382

114. isoheptadecanoyl-phosphatidic acid phosphatase
   H2O + 1,2-diisoheptadecanoyl-sn-glycerol 3-phosphate (15-methyl-hexadecanoyl, iso-C17) → 1,2-Diisoheptadecanoyl-sn-glycerol + phosphate  (cytosol)

115. isoheptadecanoyl-Diacylglycerol kinase
   1,2-Diisoheptadecanoyl-sn-glycerol + ATP → ADP + H+ + 1,2-diisoheptadecanoyl-sn-glycerol 3-phosphate (15-methyl-hexadecanoyl, iso-C17)  (cytosol)
   Genes: g.2260.peg.1151

116. Glycerol-3-Phosphate Dehydrogenase (NAD), EC 1.1.1.8, 1.1.1.94
   Glycerol 3-phosphate + NAD+ ⇌ Dihydroxyacetone phosphate + H+ + NADH  (cytosol)
   Genes: g.2260.peg.294 or g.2260.peg.294

117. glycerol-3-phosphate dehydrogenase (NADP), EC 1.1.1.94
   Glycerol 3-phosphate + NADP+ ⇌ Dihydroxyacetone phosphate + H+ + NADPH  (cytosol)
   Genes: g.2260.peg.294 or g.2260.peg.294

118. Phosphatidylserine syntase (n-C18:0), EC 2.7.8.8
   CDP-1,2-dioctadecanoylglycerol + L-serine → CMP + H+ + phosphatidylserine (dioctadecanoyl, n-C18:0)  (cytosol)
   Genes: g.2260.peg.1971

119. Phosphatidylserine decarboxylase (n-C18:0), EC 4.1.1.65
   H+ + phosphatidylserine (dioctadecanoyl, n-C18:0) → CO2 + phosphatidylethanolamine (dioctadecanoyl, n-C18:0)  (cytosol)
   Genes: g.2260.peg.1382

120. diacylglycerol kinase (n-C12:0)
   1,2-Diacyl-sn-glycerol (didodecanoyl, n-C12:0) + ATP → ADP + H+ + 1,2-didodecanoyl-sn-glycerol 3-phosphate  (cytosol)
   Genes: g.2260.peg.1151

121. diacylglycerol kinase (n-C14:0)
   1,2-Diacyl-sn-glycerol (ditetradecanoyl, n-C14:0) + ATP → ADP + H+ + 1,2-ditetradecanoyl-sn-glycerol 3-phosphate  (cytosol)
   Genes: g.2260.peg.1151

122. diacylglycerol kinase (n-C14:1)
   1,2-Diacyl-sn-glycerol (ditetradec-7-enoyl, n-C14:1) + ATP → ADP + H+ + 1,2-ditetradec-7-enoyl-sn-glycerol 3-phosphate  (cytosol)
   Genes: g.2260.peg.1151

123. diacylglycerol kinase (n-C16:0), EC 2.7.1.107
   1,2-Diacyl-sn-glycerol (dihexadecanoyl, n-C16:0) + ATP → ADP + H+ + 1,2-dihexadecanoyl-sn-glycerol 3-phosphate  (cytosol)
   Genes: g.2260.peg.1151

124. diacylglycerol kinase (n-C16:1)
   1,2-Diacyl-sn-glycerol (dihexadec-9-enoyl, n-C16:1) + ATP → ADP + H+ + 1,2-dihexadec-9-enoyl-sn-glycerol 3-phosphate  (cytosol)
   Genes: g.2260.peg.1151

125. diacylglycerol kinase (n-C18:1)
   1,2-Diacyl-sn-glycerol (dioctadec-11-enoyl, n-C18:1) + ATP → ADP + H+ + 1,2-dioctadec-11-enoyl-sn-glycerol 3-phosphate  (cytosol)
   Genes: g.2260.peg.1151

126. anteisopentadecanoyl-Diacylglycerol kinase
   1,2-Dianteisopentadecanoyl-sn-glycerol + ATP → ADP + H+ + 1,2-dianteisopentadecanoyl-sn-glycerol 3-phosphate (12-methyl-tetradecanoyl, anteiso-C15)  (cytosol)
   Genes: g.2260.peg.1151

127. isohexadecanoyl-Diacylglycerol kinase
   1,2-Diisohexadecanoyl-sn-glycerol + ATP → ADP + H+ + 1,2-diisohexadecanoyl-sn-glycerol 3-phosphate (14-methyl-pentadecanoyl, iso-C16)  (cytosol)
   Genes: g.2260.peg.1151

128. isopentadecanoyl-Diacylglycerol kinase
   1,2-Diisopentadecanoyl-sn-glycerol + ATP → ADP + H+ + 1,2-diisopentadecanoyl-sn-glycerol 3-phosphate (13-methyl-tetradecanoyl, iso-C15)  (cytosol)
   Genes: g.2260.peg.1151

129. isotetradecanoyl-Diacylglycerol kinase
   1,2-Diisotetradecanoyl-sn-glycerol + ATP → ADP + H+ + 1,2-diisotetradecanoyl-sn-glycerol 3-phosphate (12-methyl-tridecanoyl, iso-C14)  (cytosol)
   Genes: g.2260.peg.1151

130. Phosphoethanolamine Cytidyltransferase, EC 2.7.7.14
   CTP + O-phosphonatoethanaminium(1-) + H+ → CDP-ethanolamine(1-) + Diphosphate  (cytosol)
   Genes: g.2260.peg.367

Genes: g.2260.peg.2582, g.2260.peg.2485, g.2260.peg.1151, g.2260.peg.1878, g.2260.peg.373, g.2260.peg.888, g.2260.peg.294, g.2260.peg.367, g.2260.peg.131, g.2260.peg.2137, g.2260.peg.1382, g.2260.peg.1971